iCN718 strain model 470.1294: Glycerolipid metabolism
Organism: Acinetobacter baumannii strain 470.1294
7 reactions and 9 genes.

1. D-Glyceraldehyde dehydrogenase (GLYALDDr), EC 1.2.1.3
   D-Glyceraldehyde + H2O + NAD+ <=> (R)-Glycerate + 2 H+ + NADH  (cytosol)
   Genes: ABAYE1028 or ABAYE1460 or ABAYE2837

2. Glycerate kinase (GLYCK), EC 2.7.1.31
   ATP C10H12N5O13P3 + (R)-Glycerate <=> 3-Phospho-D-glycerate + ADP C10H12N5O10P2 + H+  (cytosol)
   Genes: ABAYE0849

3. Glycerol kinase (GLYK), EC 2.7.1.30
   ATP C10H12N5O13P3 + Glycerol => ADP C10H12N5O10P2 + Glycerol 3-phosphate + H+  (cytosol)
   Genes: ABAYE0816

4. G3PA
   Acetyl-CoA + Glycerol 3-phosphate => 1-acyl-sn-glycerol 3-phosphate + CoA  (cytosol)
   Genes: ABAYE0397

5. TRILIP
   Triacylglycerol => 1,2-Diacyl-sn-glycerol (dihexadecanoyl, n-C16:0) + 0.041 Beta hydroxy dodecanoic acid + 0.015 Decanoic acid + 0.048 Dodecanoic acid + 0.017 Heptadecanoic acid + 0.016 Heptadecenoic acid + 0.281 Hexadecanoic acid + 0.192 Hexadecenoic acid + 0.008 Octadecanoic acid + 0.375 Octadecenoic acid + 0.003 Pentadecanoic acid + 0.003 Tetradecanoic acid  (cytosol)
   Genes: ABAYE0325 or ABAYE2810

6. DILIP
   1,2-Diacyl-sn-glycerol (dihexadecanoyl, n-C16:0) => Acylglycerol + 0.041 Beta hydroxy dodecanoic acid + 0.015 Decanoic acid + 0.048 Dodecanoic acid + 0.017 Heptadecanoic acid + 0.016 Heptadecenoic acid + 0.281 Hexadecanoic acid + 0.192 Hexadecenoic acid + 0.008 Octadecanoic acid + 0.375 Octadecenoic acid + 0.003 Pentadecanoic acid + 0.003 Tetradecanoic acid  (cytosol)
   Genes: ABAYE0325 or ABAYE2810

7. BIWLIP
   CoA + Triacylglycerol => 1,2-Diacyl-sn-glycerol (dihexadecanoyl, n-C16:0) + 0.041 Beta hydroxy dodecanoic acid + 0.015 Decanoic acid + 0.048 Dodecanoic acid + 0.017 Heptadecanoic acid + 0.016 Heptadecenoic acid + 0.281 Hexadecanoic acid + 0.192 Hexadecenoic acid + 0.008 Octadecanoic acid + 0.375 Octadecenoic acid + 0.003 Pentadecanoic acid + 0.003 Tetradecanoic acid  (cytosol)
   Genes: ABAYE0708